One subsystem of v4.1.2 (Halion1/dFBA-Y.lipo), a genome-scale metabolic model of Yarrowia lipolytica: 25 reactions and 17 genes.

reaction | equation | compartment | EC | gene rule | PMID
2-aceto-2-hydroxybutanoate synthase | 2-oxobutanoate + H+ + pyruvate => (S)-2-acetyl-2-hydroxybutanoate + CO2 | mitochondrion | 2.2.1.6 | YALI0C00253g or (YALI0C09636g and YALI0C00253g) | 8972574
ketol-acid reductoisomerase (2-aceto-2-hydroxybutanoate) | (S)-2-acetyl-2-hydroxybutanoate + H+ + NADPH => (2R,3R)-2,3-dihydroxy-3-methylpentanoate + NADP(+) | mitochondrion | 1.1.1.86 | YALI0D03135g | 3027658
dihydroxy-acid dehydratase (2,3-dihydroxy-3-methylpentanoate) | (2R,3R)-2,3-dihydroxy-3-methylpentanoate => (S)-3-methyl-2-oxopentanoate + H2O | mitochondrion | 4.2.1.9 | YALI0C23408g | 14576278
isoleucine transaminase | 2-oxoglutarate + L-isoleucine <=> (S)-3-methyl-2-oxopentanoate + L-glutamate | mitochondrion | 2.6.1.42 | YALI0D01265g | 8798704
leucine transaminase | 2-oxoglutarate + L-leucine <=> 4-methyl-2-oxopentanoate + L-glutamate | mitochondrion | 2.6.1.42 | YALI0D01265g | 8798704
valine transaminase, mitochondiral | 2-oxoglutarate + L-valine <=> 3-methyl-2-oxobutanoate + L-glutamate | mitochondrion | 2.6.1.42 | YALI0D01265g | 9748245
3-methyl-2-oxobutanoate hydroxymethyltransferase | 3-methyl-2-oxobutanoate + 5,10-methylenetetrahydrofolate + H2O => 2-dehydropantoate + THF | mitochondrion | 2.1.2.11 | YALI0B18898g | -
2-dehydropantoate 2-reductase | H+ + NADPH + 2-dehydropantoate => (R)-pantoate + NADP(+) | cytoplasm | 1.1.1.169 | YALI0F20900g | -
pantothenate synthase | (R)-pantoate + ATP + beta-alanine => (R)-pantothenate + AMP + diphosphate + H+ | cytoplasm | 6.3.2.1 | YALI0B06006g | -
pantothenate kinase | (R)-pantothenate + ATP => (R)-4'-phosphopantothenic acid + ADP + H+ | cytoplasm | 2.7.1.33 | YALI0D25476g | -
phosphopantothenate-cysteine ligase | (R)-4'-phosphopantothenic acid + CTP + L-cysteine => CMP + diphosphate + H+ + N-[(R)-4-phosphonopantothenoyl]-L-cysteine | cytoplasm | 6.3.2.5 | YALI0C06996g | -
phosphopantothenoylcysteine decarboxylase | H+ + N-[(R)-4-phosphonopantothenoyl]-L-cysteine => CO2 + pantetheine 4'-phosphate | cytoplasm | 4.1.1.36 | (YALI0E06413g and YALI0C06281g) or YALI0E06413g | -
pantetheine-phosphate adenylyltransferase | ATP + H+ + pantetheine 4'-phosphate => 3'-dephospho-CoA + diphosphate | cytoplasm | 2.7.7.3 | YALI0D19426g | 19266201
2-oxo-4-methyl-3-carboxypentanoate decarboxylation | (2S)-2-isopropyl-3-oxosuccinate + H+ => 4-methyl-2-oxopentanoate + CO2 | cytoplasm | 2.6.1.42 | YALI0F19910g | -
leucine transaminase | 2-oxoglutarate + L-leucine <=> 4-methyl-2-oxopentanoate + L-glutamate | cytoplasm | 2.6.1.42 | YALI0F19910g | 9748245
isoleucine transaminase | 2-oxoglutarate + L-isoleucine <=> (S)-3-methyl-2-oxopentanoate + L-glutamate | cytoplasm | 2.6.1.42 | YALI0F19910g | 8798704
valine transaminase | 2-oxoglutarate + L-valine <=> 3-methyl-2-oxobutanoate + L-glutamate | cytoplasm | 2.6.1.42 | YALI0F19910g | 9748245
2-oxo-4-methyl-3-carboxypentanoate decarboxylation | (2S)-2-isopropyl-3-oxosuccinate + H+ => 4-methyl-2-oxopentanoate + CO2 | mitochondrion | 2.6.1.42 | YALI0D01265g | -
acetolactate synthase | H+ + 2 pyruvate => 2-acetyllactic acid + CO2 | mitochondrion | 2.2.1.6 | YALI0C00253g or (YALI0C09636g and YALI0C00253g) | 8972574
acetohydroxy acid isomeroreductase | 2-acetyllactic acid + H+ + NADPH => (R)-2,3-dihydroxy-3-methylbutanoate + NADP(+) | mitochondrion | 1.1.1.86 | YALI0D03135g | 8972574
dihydroxy-acid dehydratase (2,3-dihydroxy-3-methylbutanoate) | (R)-2,3-dihydroxy-3-methylbutanoate => 3-methyl-2-oxobutanoate + H2O | mitochondrion | 4.2.1.9 | YALI0C23408g | 14576278
dephospho-CoA kinase | 3'-dephospho-CoA + ATP => ADP + CoA + H+ | mitochondrion | 2.7.1.24 | YALI0F09625g | -
L-aminoadipate-semialdehyde dehydrogenase (NADPH) | ATP + H+ + L-2-aminoadipate + NADPH => AMP + diphosphate + L-allysine + NADP(+) | cytoplasm | 1.2.1.31, 1.2.1.95, 2.7.8.7 | YALI0E06457g and YALI0E09306g | 3928261
ATP:pantothenate 4'-phosphotransferase | ATP + pantetheine => ADP + H+ + pantetheine 4'-phosphate | cytoplasm | 2.7.1.33 | YALI0D25476g | -
ATP:pantothenate 4'-phosphotransferase | ATP + N-pantothenoylcysteine => ADP + H+ + N-[(R)-4-phosphonopantothenoyl]-L-cysteine | cytoplasm | 2.7.1.33 | YALI0D25476g | -

Subsystem: Pantothenate and CoA biosynthesis